Aromatic Compounds Degradation, Phenylacetyl CoA Catabolom in an organism or community that the file does not name
Subsystem of RU47_model (JuanJ092/RU47-modelos), a genome-scale metabolic model of an organism or community that the file does not name. It holds 4 reactions and 5 genes.
The model file names no subsystems; reactions are grouped by the subsystem or pathway that their identifiers have in BiGG, VMH, KEGG or MetaCyc, so a group may be only a fragment of its pathway.

- 2 Ferricytochrome c C42H52FeN8O6S2 [cytosol] + Reduced pyrroloquinoline-quinone [periplasm] → 2 Ferrocytochrome c C42H53FeN8O6S2 [cytosol] + Pyrroloquinoline-quinone [periplasm]. Cytochrome c reductase  pqq dependent, encoded by WP_057715198.1.
- Glycol + Pyrroloquinoline-quinone + H+ → Glycolaldehyde + Reduced pyrroloquinoline-quinone in the periplasm. Glycol dehydrogenase  forward rxn  ethanol   acetaldehyde, encoded by WP_057715194.1.
- H2O + Phenethylamine + Pyrroloquinoline-quinone → Ammonium + Phenylacetaldehyde + Reduced pyrroloquinoline-quinone in the periplasm. Phenethylamine pqq  oxidoreductase  deaminating, encoded by WP_008016081.1 and WP_008056152.1 and WP_090456933.1.
- Phenylethyl alcohol + Pyrroloquinoline-quinone + H+ → Phenylacetaldehyde + Reduced pyrroloquinoline-quinone in the periplasm. PhenylethylalcoholPQQ oxidoreductase, encoded by WP_057715194.1.

Genes: WP_057715198.1, WP_057715194.1, WP_008016081.1, WP_008056152.1, WP_090456933.1